A KEGG organism pathway
Organism: Clostridium botulinum Ba4 (Prokaryotes > Bacteria > Clostridia > Clostridium)
Derived from the reference map by orthology, which does not show that the pathway is active here.

[Interactions and regulation (reference wiring, genes placed by orthology)]
* nifS/CLJ_B1223 [iscS] activates CLJ_B0845 [TST].
* moaD binds moeB.
* CLJ_B1188 [ynjE] is linked to nifS/CLJ_B1223 [iscS] (relation type not given).
* nifS/CLJ_B1223 [iscS] activates moeB.

[Genes]
* CLJ_B1223: aminotransferase, class V [K04487; EC 2.8.1.7]
* nifS (CLJ_B2798): cysteine desulfurase NifS [K04487; EC 2.8.1.7]
* CLJ_B0845: rhodanese domain protein [K01011; EC 2.8.1.1, 2.8.1.2]
* trmU_1 (CLJ_B1226): tRNA (5-methylaminomethyl-2-thiouridylate)-methyltransferase [K00566; EC 2.8.1.13]
* trmU_2 (CLJ_B3159): tRNA (5-methylaminomethyl-2-thiouridylate)-methyltransferase [K00566; EC 2.8.1.13]
* moaA (CLJ_B2144): molybdenum cofactor biosynthesis protein A [K03639; EC 4.1.99.22]
* moaD (CLJ_B2139): molybdopterin converting factor subunit 1 [K03636]
* CLJ_B1188: putative thiosulfate sulfurtransferase [K21028; EC 2.8.1.11]
* moeB (CLJ_B2138): molybdopterin biosynthesis protein MoeB [K21029; EC 2.7.7.80]
* moaC (CLJ_B2143): molybdenum cofactor biosynthesis protein C [K03637; EC 4.6.1.17]
* mog (CLJ_B2147): molybdopterin biosynthesis enzyme Mog [K03831; EC 2.7.7.75]

Name of this pathway: Sulfur relay system - Clostridium botulinum Ba4
KEGG pathway cbi04122
Class: Genetic Information Processing > Folding, sorting and degradation
